One subsystem of AGORA2 Escherichia coli XH140A, a genome-scale metabolic model of Escherichia coli XH140A, version 2.01: 12 reactions and 9 genes.

- ATP + 5-Phospho-alpha-D-ribose 1-diphosphate → Diphosphate + 1-(5-Phosphoribosyl)-ATP in the cytosol. ATP phosphoribosyltransferase (EC 2.4.2.17), encoded by 1068608.3.3754_1.peg.
- Water + 1-(5-Phosphoribosyl)-ATP → proton + Diphosphate + 1-(5-Phosphoribosyl)-AMP in the cytosol. phosphoribosyl-ATP pyrophosphatase (EC 3.6.1.31), encoded by 1068608.3.3761_5_4.peg.
- Water + 1-(5-Phosphoribosyl)-AMP → 1-(5-Phosphoribosyl)-5-[(5-phosphoribosylamino)methylideneamino]imidazole-4-carboxamide in the cytosol. phosphoribosyl-AMP cyclohydrolase (EC 3.5.4.19), encoded by 1068608.3.3761_5_4.peg.
- 1-(5-Phosphoribosyl)-5-[(5-phosphoribosylamino)methylideneamino]imidazole-4-carboxamide ⇌ 5-[(5-phospho-1-deoxyribulos-1-ylamino)methylideneamino]-1-(5-phosphoribosyl)imidazole-4-carboxamide in the cytosol. 1-(5-phosphoribosyl)-5-[(5-phosphoribosylamino)methylideneamino)imidazole-4-carboxamide isomerase (EC 5.3.1.16), encoded by 1068608.3.3759_6.peg.
- L-glutamine + 5-[(5-phospho-1-deoxyribulos-1-ylamino)methylideneamino]-1-(5-phosphoribosyl)imidazole-4-carboxamide → 5-Amino-1-(5-Phospho-D-ribosyl)imidazole-4-carboxamide + D-erythro-1-(Imidazol-4-yl)glycerol 3-phosphate + L-glutamate + proton in the cytosol. Imidazole-glycerol-3-phosphate synthase (EC 2.4.2.-), encoded by 1068608.3.3758_7.peg.
- D-erythro-1-(Imidazol-4-yl)glycerol 3-phosphate → Water + 3-(Imidazol-4-yl)-2-oxopropyl phosphate in the cytosol. imidazoleglycerol-phosphate dehydratase (EC 4.2.1.19), encoded by 1068608.3.3757_11_8.peg.
- 2-Oxoglutarate + L-Histidinol phosphate ⇌ L-glutamate + 3-(Imidazol-4-yl)-2-oxopropyl phosphate in the cytosol. Histidinol-phosphate aminotransferase (EC 2.6.1.9), encoded by 1068608.3.3756_9.peg.
- Water + L-Histidinol phosphate → L-Histidinol + hydrogenphosphate in the cytosol. histidinol-phosphatase (EC 3.1.3.15), encoded by 1068608.3.3757_11_8.peg.
- Water + L-Histidinol + 2 Nicotinamide adenine dinucleotide → 3 proton + L-histidine + 2 Nicotinamide adenine dinucleotide - reduced in the cytosol. histidinol dehydrogenase (EC 1.1.1.23), encoded by 1068608.3.3755_15.peg.
- L-Histidinol + Nicotinamide adenine dinucleotide ⇌ proton + L-Histidinal + Nicotinamide adenine dinucleotide - reduced in the cytosol. L-histidinol:NAD+ oxidoreductase, encoded by IAE_RS02330.
- Water + L-Histidinal + Nicotinamide adenine dinucleotide → 2 proton + L-histidine + Nicotinamide adenine dinucleotide - reduced in the cytosol. L-histidinal:NAD+ oxidoreductase, encoded by IAE_RS02330.
- Water + Indole-3-acetamide → indole-3-acetate + Ammonium in the cytosol. iad[c] amidohydrolase (EC 3.5.1.4), encoded by IAE_RS03495.

Subsystem: Histidine metabolism